One subsystem of agita_genomic (mishakula-group/Dechloromonas_agitata_GSM), a genome-scale metabolic model of an organism or community that the file does not name: 67 reactions and 3 genes.

reaction | equation | compartment | EC | gene rule | PMID
3-Hydroxypropionyl-CoA hydro-lyase | 3-Hydroxypropanoyl-CoA-c0 <-> H2O-c0 + Acrylyl-CoA-c0 | cytosol | 4.2.1.17 | NZ_KI912532_1_2270378_2272243 | -
3-Hydroxyisopentyl-CoA hydro-lyase | 3-Hydroxyisovaleryl-CoA-c0 <-> H2O-c0 + H+-c0 + Dimethylacryloyl-CoA-c0 | cytosol | 4.2.1.17 | NZ_KI912532_1_2270378_2272243 | -
3-methylcrotonyl-CoA:acetyl-CoA C-acyltransferase | CoA-c0 + 5-Methyl-3-oxo-4-hexenoyl-CoA <-> H+-c0 + Acetyl-CoA-c0 + Dimethylacryloyl-CoA-c0 | cytosol | 2.3.1.16 | NZ_KI912532_1_2268105_2269373 | -
acetyl-CoA:propanoyl-CoA 2-C-acetyltransferase | Acetyl-CoA-c0 + Propionyl-CoA-c0 <-> CoA-c0 + 2-Methylacetoacetyl-CoA-c0 | cytosol | 2.3.1.16 | NZ_KI912532_1_2268105_2269373 | -
Succinyl-CoA:acetyl-CoA C-acyltransferase | CoA-c0 + 3-Oxoadipyl-CoA-c0 -> Acetyl-CoA-c0 + Succinyl-CoA-c0 | cytosol | 2.3.1.16 | NZ_KI912532_1_2268105_2269373 | -
butanoyl-CoA:acetyl-CoA C-butanoyltransferase | Acetyl-CoA-c0 + Butyryl-CoA-c0 <-> CoA-c0 + 3-Oxohexanoyl-CoA-c0 | cytosol | 2.3.1.16 | NZ_KI912532_1_2268105_2269373 | -
(S)-hydroxyhexanoyl-CoA:NAD+ oxidoreductase | NAD-c0 + (S)-Hydroxyhexanoyl-CoA-c0 <-> H+-c0 + NADH-c0 + 3-Oxohexanoyl-CoA-c0 | cytosol | 1.1.1.35 | NZ_KI912532_1_2270363_2272231 | -
3-cis-Dodecenoyl-CoA delta3-cis-delta2-trans-isomerase | (3Z)-Dodecenoyl-CoA <-> H+-c0 + (2E)-Dodecenoyl-CoA-c0 | cytosol | 5.3.3.8 | NZ_KI912532_1_2270378_2272243 | -
(S)-3-Hydroxydodecanoyl-CoA hydro-lyase | (S)-3-Hydroxydodecanoyl-CoA-c0 <-> H2O-c0 + (2E)-Dodecenoyl-CoA-c0 | cytosol | 4.2.1.17 | NZ_KI912532_1_2270378_2272243 | -
(2S,3S)-3-Hydroxy-2-methylbutanoyl-CoA hydro-liase | 2-methyl-3-hydroxy-butyryl-CoA-c0 <-> H2O-c0 + Tiglyl-CoA-c0 | cytosol | 4.2.1.17 | NZ_KI912532_1_2270378_2272243 | -
Enoyl-CoA-hydratase-1 | H2O-c0 + H+-c0 + Tiglyl-CoA-c0 <-> 3-Hydroxy-2-methyl-butyryl-CoA | cytosol | 4.2.1.17 | NZ_KI912532_1_2270378_2272243 | -
(S)-3-Hydroxyisobutyryl-CoA hydro-lyase | H2O-c0 + Methacrylyl-CoA-c0 <-> (S)-3-Hydroxyisobutyryl-CoA-c0 | cytosol | 4.2.1.17 | NZ_KI912532_1_2270378_2272243 | -
(S)-3-Hydroxyhexadecanoyl-CoA hydro-lyase | (S)-3-Hydroxyhexadecanoyl-CoA-c0 <-> H2O-c0 + (2E)-Hexadecenoyl-CoA-c0 | cytosol | 4.2.1.17 | NZ_KI912532_1_2270378_2272243 | -
(S)-3-Hydroxytetradecanoyl-CoA hydro-lyase | (S)-3-Hydroxytetradecanoyl-CoA-c0 <-> H2O-c0 + (2E)-Tetradecenoyl-CoA-c0 | cytosol | 4.2.1.17 | NZ_KI912532_1_2270378_2272243 | -
(S)-Hydroxydecanoyl-CoA hydro-lyase | (S)-Hydroxydecanoyl-CoA-c0 <-> H2O-c0 + (2E)-Decenoyl-CoA-c0 | cytosol | 4.2.1.17 | NZ_KI912532_1_2270378_2272243 | -
(S)-Hydroxyoctanoyl-CoA hydro-lyase | (S)-Hydroxyoctanoyl-CoA-c0 <-> H2O-c0 + (2E)-Octenoyl-CoA-c0 | cytosol | 4.2.1.17 | NZ_KI912532_1_2270378_2272243 | -
(S)-Hydroxyhexanoyl-CoA hydro-lyase | (S)-Hydroxyhexanoyl-CoA-c0 <-> H2O-c0 + (2E)-Hexenoyl-CoA-c0 | cytosol | 4.2.1.17 | NZ_KI912532_1_2270378_2272243 | -
cis-2-Methyl-5-isopropylhexa-2,5-dienoyl-CoA hydro-lyase | H2O-c0 + cis-2-Methyl-5-isopropylhexa-2,5-dienoyl-CoA <-> 3-Hydroxy-2,6-dimethyl-5-methylene-heptanoyl-CoA | cytosol | 4.2.1.17 | NZ_KI912532_1_2270378_2272243 | -
trans-2-Methyl-5-isopropylhexa-2,5-dienoyl-CoA hydro-lyase | H2O-c0 + trans-2-Methyl-5-isopropylhexa-2,5-dienoyl-CoA <-> 3-Hydroxy-2,6-dimethyl-5-methylene-heptanoyl-CoA | cytosol | 4.2.1.17 | NZ_KI912532_1_2270378_2272243 | -
(3S)-3-hydroxyacyl-CoA hydro-lyase | H2O-c0 + 5-Carboxy-2-pentenoyl-CoA <-> H+-c0 + (3S)-3-Hydroxyadipyl-CoA-c0 | cytosol | 4.2.1.17 | NZ_KI912532_1_2270378_2272243 | -
(S)-3-Hydroxyhexadecanoyl-CoA:NAD+ oxidoreductase | NAD-c0 + (S)-3-Hydroxyhexadecanoyl-CoA-c0 <-> H+-c0 + NADH-c0 + 3-Oxopalmitoyl-CoA-c0 | cytosol | 1.1.1.35 | NZ_KI912532_1_2270363_2272231 | -
myristoyl-CoA:acetylCoA C-myristoyltransferase | Acetyl-CoA-c0 + Myristoyl-CoA-c0 <-> CoA-c0 + 3-Oxopalmitoyl-CoA-c0 | cytosol | 2.3.1.16 | NZ_KI912532_1_2268105_2269373 | -
Octanoyl-CoA:acetyl-CoA C-acyltransferase | Acetyl-CoA-c0 + Octanoyl-CoA-c0 <-> CoA-c0 + 3-Oxodecanoyl-CoA-c0 | cytosol | 2.3.1.16 | NZ_KI912532_1_2268105_2269373 | -
(S)-hydroxydecanoyl-CoA:NAD+ oxidoreductase | NAD-c0 + (S)-Hydroxydecanoyl-CoA-c0 <-> H+-c0 + NADH-c0 + 3-Oxodecanoyl-CoA-c0 | cytosol | 1.1.1.35 | NZ_KI912532_1_2270363_2272231 | -
(S)-3-hydroxydodecanoyl-CoA:NAD+ oxidoreductase | NAD-c0 + (S)-3-Hydroxydodecanoyl-CoA-c0 <-> H+-c0 + NADH-c0 + 3-Oxododecanoyl-CoA-c0 | cytosol | 1.1.1.35 | NZ_KI912532_1_2270363_2272231 | -
Decanoyl-CoA:acetyl-CoA C-acyltransferase | Acetyl-CoA-c0 + Decanoyl-CoA-c0 <-> CoA-c0 + 3-Oxododecanoyl-CoA-c0 | cytosol | 2.3.1.16 | NZ_KI912532_1_2268105_2269373 | -
Hexanoyl-CoA:acetyl-CoA C-acyltransferase | Acetyl-CoA-c0 + Hexanoyl-CoA <-> CoA-c0 + 3-Oxooctanoyl-CoA-c0 | cytosol | 2.3.1.16 | NZ_KI912532_1_2268105_2269373 | -
(S)-hydroxyoctanoyl-CoA:NAD+ oxidoreductase | NAD-c0 + (S)-Hydroxyoctanoyl-CoA-c0 <-> H+-c0 + NADH-c0 + 3-Oxooctanoyl-CoA-c0 | cytosol | 1.1.1.35 | NZ_KI912532_1_2270363_2272231 | -
3alpha,7alpha,24-trihydroxy-5beta-cholestanoyl-CoA:NAD+ oxidoreductase | NAD-c0 + 3alpha,7alpha,24-Trihydroxy-5beta-cholestanoyl-CoA <-> H+-c0 + NADH-c0 + 3alpha,7alpha-Dihydroxy-5beta-24-oxocholestanoyl-CoA | cytosol | 1.1.1.35 | NZ_KI912532_1_2270363_2272231 | -
acetyl-CoA C-acyltransferase, putative / 3-ketoacyl-CoA thiolase, putative | CoA-c0 + 3alpha,7alpha-Dihydroxy-5beta-24-oxocholestanoyl-CoA -> Propionyl-CoA-c0 + Chenodeoxyglycocholoyl-CoA | cytosol | 2.3.1.16 | NZ_KI912532_1_2268105_2269373 | -
3alpha,7alpha,12alpha,24-tetrahydroxy-5beta-cholestanoyl-CoA:NAD+ oxidoreductase | NAD-c0 + 3alpha,7alpha,12alpha,24-Tetrahydroxy-5beta-cholestanoyl-CoA-c0 <-> H+-c0 + NADH-c0 + 3alpha,7alpha,12alpha-Trihydroxy-5beta-24-oxocholestanoyl-CoA | cytosol | 1.1.1.35 | NZ_KI912532_1_2270363_2272231 | -
3alpha,7alpha,12alpha,24-tetrahydroxy-5beta-cholestanoyl-CoA:NAD+ oxidoreductase | NAD-c0 + (24R,25R)-3alpha,7alpha,12alpha,24-Tetrahydroxy-5beta-cholestan-26- oyl-CoA <-> H+-c0 + NADH-c0 + 3alpha,7alpha,12alpha-Trihydroxy-5beta-24-oxocholestanoyl-CoA | cytosol | 1.1.1.35 | NZ_KI912532_1_2270363_2272231 | -
rxn03796 | CoA-c0 + Benzoyl acetyl-CoA <-> H+-c0 + Acetyl-CoA-c0 + Benzoyl-CoA-c0 | cytosol | 2.3.1.16 | NZ_KI912532_1_2268105_2269373 | -
Acyl-CoA:acetyl-CoA C-acyltransferase | Acetyl-CoA-c0 + Acyl-CoA-c0 <-> CoA-c0 + 3-Oxoacyl-CoA-c0 | cytosol | 2.3.1.16 | NZ_KI912532_1_2268105_2269373 | -
(3S)-3-Hydroxyacyl-CoA:NAD+ oxidoreductase | NAD-c0 + (S)-3-Hydroxyacyl-CoA-c0 <-> H+-c0 + NADH-c0 + 3-Oxoacyl-CoA-c0 | cytosol | 1.1.1.35 | NZ_KI912532_1_2270363_2272231 | -
(3S)-3-Hydroxyacyl-CoA:NAD+ oxidoreductase | NAD-c0 + (Hydroxymethylphenyl)succinyl-CoA-c0 <-> H+-c0 + NADH-c0 + Benzoylsuccinyl-CoA | cytosol | 1.1.1.35 | NZ_KI912532_1_2270363_2272231 | -
(S)-3-hydroxyacyl-CoA:NAD+ oxidoreductase | H+-c0 + NADH-c0 + 3-Oxoadipyl-CoA-c0 -> NAD-c0 + (3S)-3-Hydroxyadipyl-CoA-c0 | cytosol | 1.1.1.35 | NZ_KI912532_1_2270363_2272231 | -
(S)-3-Hydroxybutanoyl-CoA:NAD+ oxidoreductase | NAD-c0 + (S)-3-Hydroxybutyryl-CoA-c0 -> H+-c0 + NADH-c0 + Acetoacetyl-CoA-c0 | cytosol | 1.1.1.35 | NZ_KI912532_1_2270363_2272231 | - Closed in the default model.
(S)-3-Hydroxytetradecanoyl-CoA:NAD+ oxidoreductase | H+-c0 + NADH-c0 + 3-Oxotetradecanoyl-CoA-c0 -> NAD-c0 + (S)-3-Hydroxytetradecanoyl-CoA-c0 | cytosol | 1.1.1.35 | NZ_KI912532_1_2270363_2272231 | -
rxn07680 | NAD-c0 + 3-Hydroxy-OPC8-CoA <-> H+-c0 + NADH-c0 + 3-Oxo-OPC8-CoA | cytosol | 1.1.1.35 | NZ_KI912532_1_2270363_2272231 | -
rxn07681 | Acetyl-CoA-c0 + OPC6-CoA <-> CoA-c0 + 3-Oxo-OPC8-CoA | cytosol | 2.3.1.16 | NZ_KI912532_1_2268105_2269373 | -
Lauroyl-CoA:acetyl-CoA C-acyltransferase | Acetyl-CoA-c0 + Lauroyl-CoA-c0 <-> CoA-c0 + 3-Oxotetradecanoyl-CoA-c0 | cytosol | 2.3.1.16 | NZ_KI912532_1_2268105_2269373 | -
rxn07685 | Acetyl-CoA-c0 + OPC4-CoA <-> CoA-c0 + 3-Oxo-OPC6-CoA | cytosol | 2.3.1.16 | NZ_KI912532_1_2268105_2269373 | -
rxn07689 | Acetyl-CoA-c0 + (+)-7-Isojasmonic acid CoA <-> CoA-c0 + 3-Oxo-OPC4-CoA | cytosol | 2.3.1.16 | NZ_KI912532_1_2268105_2269373 | -
rxn07727 | Acetyl-CoA-c0 + (4Z,7Z,10Z,13Z,16Z,19Z)-Docosahexaenoyl-CoA <-> CoA-c0 + (6Z,9Z,12Z,15Z,18Z,21Z)-3-Oxotetracosahexa-6,9,12,15,18,21-enoyl-CoA | cytosol | 2.3.1.16 | NZ_KI912532_1_2268105_2269373 | -
rxn07743 | Acetyl-CoA-c0 + (4Z,7Z,10Z,13Z,16Z)-Docosapentaenoyl-CoA <-> CoA-c0 + (6Z,9Z,12Z,15Z,18Z)-3-Oxotetracosapenta-6,9,12,15,18-enoyl-CoA | cytosol | 2.3.1.16 | NZ_KI912532_1_2268105_2269373 | -
7-methyl-3-oxo-6-octenoyl-CoA:acetyl-CoA C-acyltransferase | CoA-c0 + 7-Methyl-3-oxo-6-octenoyl-CoA <-> Acetyl-CoA-c0 + 5-Methylhex-4-enoyl-CoA | cytosol | 2.3.1.16 | NZ_KI912532_1_2268105_2269373 | -
3-ketoacyl-CoA thiolase | CoA-c0 + 3-Oxostearoyl-CoA-c0 -> H+-c0 + Acetyl-CoA-c0 + Palmitoyl-CoA-c0 | cytosol | 2.3.1.16 | NZ_KI912532_1_2268105_2269373 | -
rxn07684 | NAD-c0 + 3-Hydroxy-OPC6-CoA <-> H+-c0 + NADH-c0 + 3-Oxo-OPC6-CoA | cytosol | 1.1.1.35 | NZ_KI912532_1_2270363_2272231 | -
rxn07688 | NAD-c0 + 3-Hydroxy-OPC4-CoA <-> H+-c0 + NADH-c0 + 3-Oxo-OPC4-CoA | cytosol | 1.1.1.35 | NZ_KI912532_1_2270363_2272231 | -
3-hydroxy-5-methylhex-4-enoyl-CoA:NAD+ oxidoreductase | NAD-c0 + 3-Hydroxy-5-methylhex-4-enoyl-CoA <-> H+-c0 + NADH-c0 + 5-Methyl-3-oxo-4-hexenoyl-CoA | cytosol | 1.1.1.35 | NZ_KI912532_1_2270363_2272231 | -
Enoyl-CoA hydratase | H2O-c0 + H+-c0 + Methacrylyl-CoA-c0 <-> 3-Hydroxyisobutyryl-CoA | cytosol | 4.2.1.17 | NZ_KI912532_1_2270378_2272243 | -
3-Hydroxy-2-methylpropanoate:NAD+ oxidoreductase | NAD-c0 + (2R)-3-hydroxy-2-methylpropanoate <-> H+-c0 + NADH-c0 + (S)-Methylmalonate semialdehyde-c0 | cytosol | 1.1.1.35 | NZ_KI912532_1_2270363_2272231 | -
3-hydroxyacyl-CoA dehydrogenase (3-oxooctadecanoyl-CoA) | NAD-c0 + (S)-3-Hydroxyoctadecanoyl-CoA-c0 -> H+-c0 + NADH-c0 + 3-Oxostearoyl-CoA-c0 | cytosol | 1.1.1.35 | NZ_KI912532_1_2270363_2272231 | -
(3S)-3-Hydroxyacyl-CoA hydro-lyase | (S)-3-Hydroxyacyl-CoA-c0 <-> H2O-c0 + trans-2-Enoyl-CoA | cytosol | 4.2.1.17 | NZ_KI912532_1_2270378_2272243 | -
(3R)-3-Hydroxyacyl-CoA hydro-lyase | (R)-3-Hydroxyacyl-CoA <-> H2O-c0 + cis-2,3-Dehydroacyl-CoA | cytosol | 4.2.1.17 | NZ_KI912532_1_2270378_2272243 | -
rxn07679 | 3-Hydroxy-OPC8-CoA <-> H2O-c0 + trans-2-Enoyl-OPC8-CoA | cytosol | 4.2.1.17 | NZ_KI912532_1_2270378_2272243 | -
rxn07683 | 3-Hydroxy-OPC6-CoA <-> H2O-c0 + trans-2-Enoyl-OPC6-CoA | cytosol | 4.2.1.17 | NZ_KI912532_1_2270378_2272243 | -
rxn07687 | 3-Hydroxy-OPC4-CoA <-> H2O-c0 + trans-2-Enoyl-OPC4-CoA | cytosol | 4.2.1.17 | NZ_KI912532_1_2270378_2272243 | -
3-hydroxy-5-methylhex-4-enoyl-CoA hydro-lyase | H2O-c0 + (2E)-5-Methylhexa-2,4-dienoyl-CoA <-> 3-Hydroxy-5-methylhex-4-enoyl-CoA | cytosol | 4.2.1.17 | NZ_KI912532_1_2270378_2272243 | -
3-hydroxyacyl-CoA dehydratase (3-hydroxyoctadecanoyl-CoA) | (S)-3-Hydroxyoctadecanoyl-CoA-c0 <-> H2O-c0 + (2E)-Octadecenoyl-CoA-c0 | cytosol | 4.2.1.17 | NZ_KI912532_1_2270378_2272243 | -
(S)-3-Hydroxybutanoyl-CoA 3-epimerase | (S)-3-Hydroxybutyryl-CoA-c0 <-> (R)-3-Hydroxybutanoyl-CoA | cytosol | 5.1.2.3 | NZ_KI912532_1_2270378_2272243 | -
cis,cis-3,6-Dodecadienoyl-CoA delta3-cis-delta2-trans-isomerase | cis,cis-3,6-Dodecadienoyl-CoA <-> trans,cis-Lauro-2,6-dienoyl-CoA | cytosol | 5.3.3.8 | NZ_KI912532_1_2270378_2272243 | -
(S)-3-Hydroxycapryloyl-CoA 3-epimerase | (S)-3-Hydroxycapryloyl-CoA <-> (R)-3-Hydroxycapryloyl-CoA | cytosol | 5.1.2.3 | NZ_KI912532_1_2270378_2272243 | -
hexadecenoyl-coa cis-trans isomerization | Hexadecenoyl-CoA -> H+-c0 + (2E)-Hexadecenoyl-CoA-c0 | cytosol | 5.3.3.8 | NZ_KI912532_1_2270378_2272243 | -
Octadecenoyl-coa cis-trans isomerization | Octadecenoyl-CoA -> (2E)-Octadecenoyl-CoA-c0 | cytosol | 5.3.3.8 | NZ_KI912532_1_2270378_2272243 | -
tetradecenoyl-coa cis-trans isomerization | Tetradecenoyl-CoA -> H+-c0 + (2E)-Tetradecenoyl-CoA-c0 | cytosol | 5.3.3.8 | NZ_KI912532_1_2270378_2272243 | -

Subsystem: fatty acid beta-oxidation I